AGORA2 Cutibacterium acnes HL083PA1: Starch and sucrose metabolism
Organism: Cutibacterium acnes HL083PA1
15 reactions and 22 genes.

1. 1,4-beta-D-Glucan glucohydrolase, EC 3.2.1.21
   cellobiose + H2O → 2 D-glucose  (cytosol)
   Genes: WP_002520480.1 or HMPREF9585_RS01720

2. Maltose phosphorylase, EC 2.4.1.8
   Maltose + phosphate ⇌ beta D-Glucose 1-phosphate + D-glucose  (cytosol)
   Genes: HMPREF9585_RS01340 and HMPREF9585_RS01340

3. alpha,alpha-Trehalose:orthophosphate beta-D-glucosyltransferase, EC 2.4.1.64
   phosphate + Trehalose ⇌ beta D-Glucose 1-phosphate + D-glucose  (cytosol)
   Genes: HMPREF9585_RS01340 and HMPREF9585_RS01340

4. Sucrose:sucrose 1F-beta-D-fructosyltransferase
   2 Sucrose ⇌ 1F-beta-D-Fructosylsucrose + D-glucose  (cytosol)
   Genes: HMPREF9585_RS11130 or WP_002516151.1

5. glycogen phosphorylase
   Glycogen + phosphate → D-Glucose 1-phosphate  (cytosol)
   Genes: WP_002548083.1 or HMPREF9585_RS09760

6. 3 phospho D glyceroyl phosphate alpha D glucose 1 phosphate 6 phosphotransferase
   3-Phospho-D-glyceroyl phosphate + D-Glucose 1-phosphate ⇌ 3-Phospho-D-glycerate + Alpha-D-Glucose 1,6-bisphosphate  (cytosol)
   Genes: WP_002519750.1 or WP_015588616.1 or HMPREF9585_RS09700

7. alpha,alpha-trehalose-phosphate synthase (UDP-forming), EC 2.4.1.15
   D-Glucose 6-phosphate + UDPglucose → H+ + alpha,alpha-Trehalose 6-phosphate + UDP  (cytosol)
   Genes: HMPREF9585_RS02065

8. trehalose-phosphatase, EC 3.1.3.12
   H2O + alpha,alpha-Trehalose 6-phosphate → phosphate + Trehalose  (cytosol)
   Genes: HMPREF9585_RS02060

9. maltose trehalose isomerase, EC 5.4.99.16
   Trehalose ⇌ Maltose  (cytosol)
   Genes: (HMPREF9585_RS01315 or WP_002520507.1) or (HMPREF9585_RS07575 or WP_002520323.1)

10. Amylomaltase (maltotriose), EC 2.4.1.25
   Maltose + maltotriose → D-glucose + Maltotetraose  (cytosol)
   Genes: HMPREF9585_RS11120

11. Amylomaltase (maltotetraose), EC 2.4.1.25
   Maltose + Maltotetraose → D-glucose + maltopentaose  (cytosol)
   Genes: HMPREF9585_RS11120

12. Amylomaltase (maltopentaose), EC 2.4.1.25
   Maltose + maltopentaose → D-glucose + Maltohexaose  (cytosol)
   Genes: HMPREF9585_RS11120

13. Amylomaltase (maltohexaose), EC 2.4.1.25
   Maltose + Maltohexaose → D-glucose + maltoheptaose  (cytosol)
   Genes: HMPREF9585_RS11120

14. Alpha-Glucosidase, EC 3.2.1.20
   H2O + Maltose → 2 D-glucose  (cytosol)
   Genes: HMPREF9585_RS10235 or (HMPREF9585_RS08425 or WP_002543120.1)

15. Alpha, Alpha-Trehalase, EC 3.2.1.28
   H2O + Trehalose → 2 D-glucose  (cytosol)
   Genes: HMPREF9585_RS10230 or WP_002518535.1

Genes: HMPREF9585_RS11120, WP_002520480.1, HMPREF9585_RS01720, WP_002519750.1, WP_015588616.1, HMPREF9585_RS09700, WP_002548083.1, HMPREF9585_RS09760, HMPREF9585_RS10235, HMPREF9585_RS08425, WP_002543120.1, HMPREF9585_RS01340, HMPREF9585_RS01315, WP_002520507.1, HMPREF9585_RS07575, WP_002520323.1, HMPREF9585_RS11130, WP_002516151.1, HMPREF9585_RS02060, HMPREF9585_RS02065, HMPREF9585_RS10230, WP_002518535.1